Histidine metabolism - Methylocystis sp. SB2
KEGG pathway mesz00340
Organism: Methylocystis sp. SB2 (Prokaryotes > Bacteria > Alphaproteobacteria > Methylocystis)
Derived from the reference map by orthology, which does not show that the pathway is active here.
Only part of this genome's gene assignments is listed here.
Class: Metabolism > Amino acid metabolism

[Histidine biosynthesis, PRPP => histidine (module M00026, complete in this genome)]
Step 1: 5-Phospho-alpha-D-ribose 1-diphosphate <=> 1-(5-Phospho-D-ribosyl)-ATP. 1-(5-Phospho-D-ribosyl)-ATP + Diphosphate <=> ATP + 5-Phospho-alpha-D-ribose 1-diphosphate (R01071, EC 2.4.2.17). Catalysed by ATP phosphoribosyltransferase: hisG (LNB28_15400).
Step 2: 1-(5-Phospho-D-ribosyl)-ATP => Phosphoribosyl-AMP. Reaction R04035.
Step 3: Phosphoribosyl-AMP => 5-(5-Phospho-D-ribosylaminoformimino)-1-(5-phosphoribosyl)-imidazole-4-carboxamide. Phosphoribosyl-AMP + H2O <=> 5-(5-Phospho-D-ribosylaminoformimino)-1-(5-phosphoribosyl)-imidazole-4-carboxamide (R04037, EC 3.5.4.19). Catalysed by phosphoribosyl-AMP cyclohydrolase: hisI (LNB28_03040).
Step 4: 5-(5-Phospho-D-ribosylaminoformimino)-1-(5-phosphoribosyl)-imidazole-4-carboxamide => N-(5'-Phospho-D-1'-ribulosylformimino)-5-amino-1-(5''-phospho-D-ribosyl)-4-imidazolecarboxamide. Reaction R04640.
Step 5: N-(5'-Phospho-D-1'-ribulosylformimino)-5-amino-1-(5''-phospho-D-ribosyl)-4-imidazolecarboxamide => D-erythro-1-(Imidazol-4-yl)glycerol 3-phosphate. N-(5'-Phospho-D-1'-ribulosylformimino)-5-amino-1-(5''-phospho-D-ribosyl)-4-imidazolecarboxamide + L-Glutamine <=> D-erythro-1-(Imidazol-4-yl)glycerol 3-phosphate + 1-(5'-Phosphoribosyl)-5-amino-4-imidazolecarboxamide + L-Glutamate (R04558, EC 4.3.2.10). Catalysed by imidazole glycerol-phosphate synthase subunit HisF: hisF (LNB28_14880); imidazole glycerol-phosphate synthase subunit HisH: hisH (LNB28_14870).
Step 6: D-erythro-1-(Imidazol-4-yl)glycerol 3-phosphate => 3-(Imidazol-4-yl)-2-oxopropyl phosphate. D-erythro-1-(Imidazol-4-yl)glycerol 3-phosphate <=> 3-(Imidazol-4-yl)-2-oxopropyl phosphate + H2O (R03457, EC 4.2.1.19). Catalysed by imidazoleglycerol-phosphate dehydratase: hisB (LNB28_14860).
Step 7: 3-(Imidazol-4-yl)-2-oxopropyl phosphate <=> L-Histidinol phosphate. Reaction R03243.
Step 8: L-Histidinol phosphate => L-Histidinol. L-Histidinol phosphate + H2O <=> L-Histidinol + Orthophosphate (R03013, EC 3.1.3.15). Catalysed by histidinol-phosphatase: hisN (LNB28_02470).
Step 9: L-Histidinol => L-Histidinal. L-Histidinol + NAD+ <=> L-Histidinal + NADH + H+ (R03012, EC 1.1.1.23). Catalysed by histidinol dehydrogenase: hisD (LNB28_16170).
Step 10: L-Histidinal => L-Histidine. L-Histidinal + H2O + NAD+ <=> L-Histidine + NADH + H+ (R01163, EC 1.1.1.23). Catalysed by histidinol dehydrogenase: hisD.

[Further reactions]
- L-Histidine => Hercynine. L-Histidine + 3 S-Adenosyl-L-methionine + H+ <=> Hercynine + 3 S-Adenosyl-L-homocysteine (R01169, EC 2.1.1.44). Catalysed by L-histidine Nalpha-methyltransferase: egtD (LNB28_14765).

[Modules complete in this genome]
- Histidine biosynthesis, PRPP => histidine (M00026)
